Cell Envelope Biosynthesis, Lipid A Biosynthesis in an organism or community that the file does not name
Subsystem of bigg_universe (cdanielmachado/carveme), a genome-scale metabolic model of an organism or community that the file does not name. It holds 15 reactions.
The model file names no subsystems; reactions are grouped by the subsystem or pathway that their identifiers have in BiGG, VMH, KEGG or MetaCyc, so a group may be only a fragment of its pathway.

reaction | equation | compartment | EC | gene rule | PMID
UDP N acetylglucosamine acyltransferase  hydroxydecanoyl | (R)-3-Hydroxydecanoyl-[acyl-carrier protein] + UDP-N-acetyl-D-glucosamine <=> Acyl carrier protein + UDP 3 O 3 hydroxydecanoyl N acetylglucosamine | cytosol | - | - | -
Endotoxin Synthesis  lauroyl transferase | Dodecanoyl-ACP (n-C12:0ACP) + KDO 2 lipid IV A pseudomonas <=> Acyl carrier protein + KDO 2 lipid IV A kt with laurate | cytosol | - | - | -
Endotoxin Synthesis  myristoyl transferase | Dodecanoyl-ACP (n-C12:0ACP) + KDO 2 lipid IV A kt with laurate <=> Acyl carrier protein + KDO 2 lipid A | cytosol | - | - | -
Endotoxin Synthesis  lauroyl transferase kdo independent | Dodecanoyl-ACP (n-C12:0ACP) + Lipid IV A pseudomonas 2 3 2 3 Bis beta hydroxydeca dodecayl D glucosaminyl 1 6 beta D glucosamine 1 4 bisphosphate <=> Acyl carrier protein + Lipid IV A with laurate | cytosol | - | - | -
Endotoxin Synthesis  myristoyl transferase  2  kdo independent | Dodecanoyl-ACP (n-C12:0ACP) + Lipid IV A with laurate <=> Acyl carrier protein + Lipid A without kdo | cytosol | - | - | -
UDP 3 O  3 hydroxymyristoyl glucosamine acyltransferase | (R)-3-Hydroxydodecanoyl-[acyl-carrier protein] + UDP 3 O 3 hydroxydecanoyl D glucosamine <=> Acyl carrier protein + H+ + UDP 2 3 3 hydroxydode decanoyl glucosamine | cytosol | - | - | -
Lipid A disaccaride synthase | 2 3 3 hydroxydode decanoyl beta D glucosaminyl 1 phosphate + UDP 2 3 3 hydroxydode decanoyl glucosamine <=> H+ + Lipid A Disaccharide dode and decanoyl + UDP | cytosol | - | - | -
Tetraacyldisaccharide 4 kinase | ATP + Lipid A Disaccharide dode and decanoyl <=> ADP + H+ + Lipid IV A pseudomonas 2 3 2 3 Bis beta hydroxydeca dodecayl D glucosaminyl 1 6 beta D glucosamine 1 4 bisphosphate | cytosol | - | - | -
3 deoxy D manno octulosonic acid transferase | CMP-3-deoxy-D-manno-octulosonate + Lipid IV A pseudomonas 2 3 2 3 Bis beta hydroxydeca dodecayl D glucosaminyl 1 6 beta D glucosamine 1 4 bisphosphate <=> CMP + H+ + KDO lipid IV A pseudomonas | cytosol | - | - | -
3 deoxy D manno octulosonic acid transferase | CMP-3-deoxy-D-manno-octulosonate + KDO lipid IV A pseudomonas <=> CMP + H+ + KDO 2 lipid IV A pseudomonas | cytosol | - | - | -
UDP sugar hydrolase pseudomonas specific | H2O + UDP 2 3 3 hydroxydode decanoyl glucosamine <=> 2 H+ + 2 3 3 hydroxydode decanoyl beta D glucosaminyl 1 phosphate + UMP | cytosol | - | - | -
Kdo 2  hexa acyl lipid A hydroxylase | 2 2-Oxoglutarate + KDO 2 lipid A + 2 O2 <=> 2 CO2 + KDO 2 lipid A hydroxilated + 2 Succinate | cytosol | - | - | -
Heptosyltransferase I  LPS core synthesis | ADP-L-glycero-D-manno-heptose + KDO 2 lipid A hydroxilated <=> ADP + H+ + Heptosyl kdo2 lipidA from pseudomonas | cytosol | - | - | -
Heptosyltransferase II  LPS core synthesis | ADP-L-glycero-D-manno-heptose + Heptosyl kdo2 lipidA from pseudomonas <=> ADP + H+ + Heptosyl heptosyl kdo2 lipidA from pseudomonas | cytosol | - | - | -
UDP 3 O acetylglucosamine deacetylase  hydroxydecanoil | H2O + UDP 3 O 3 hydroxydecanoyl N acetylglucosamine <=> Acetate + UDP 3 O 3 hydroxydecanoyl D glucosamine | cytosol | - | - | -